Fatty acid degradation in Treponema pallidum subsp. pallidum (strain Chicago)
Subsystem of Path2Models BMID000000142151, a genome-scale metabolic model of Treponema pallidum subsp. pallidum (strain Chicago). It holds 1 reaction and 1 gene.
The model assigns no subsystems; reactions are grouped by the KEGG pathway of their KEGG reaction, so a group may be only a fragment of its pathway. Arrows are two-way because the pipeline did not curate directions.

reaction | equation | compartment | EC | gene rule | PMID
Palmitate:CoA ligase (AMP-forming) | diphosphate(3-) + AMP + palmitoyl-CoA ⇌ palmitate + CoA + ATP | intracellular | 6.2.1.12, 6.2.1.3 | TPChic_0145 | -